Reactions with no subsystem in Bifidobacterium longum (strain NCC 2705) (part 1 of 3)
Subsystem of Path2Models BMID000000140459, a genome-scale metabolic model of Bifidobacterium longum (strain NCC 2705). It holds 482 reactions and 221 genes.

1. O3-acetyl-L-serine:thiosulfate 2-amino-2-carboxyethyltransferase (reducing, L-cysteine-forming), EC 2.5.1.47, 2.5.1.49, 4.2.99.8
   H(+) + thioredoxin + trioxidosulfanidosulfate(1-) + O-acetyl-L-serine zwitterion ⇌ thioredoxin disulfide + acetate + L-cysteine zwitterion + HSO(3)(-)  (intracellular)
   Genes: BL0933

2. citrate oxaloacetate-lyase (forming acetate from the pro-S carboxymethyl group of citrate), EC 4.1.3.6
   citrate ⇌ acetate + oxaloacetate  (intracellular)
   Genes: BL1733

3. O-acetyl-L-homoserine:methanethiol 3-amino-3-carboxypropyltransferase, EC 2.5.1.49, 4.2.99.10
   H(+) + acetate + L-methionine zwitterion ⇌ methanethiol + O-acetyl-L-homoserine zwitterion  (intracellular)
   Genes: MetaCyc_GI1E_597_MONOMER

4. RXN-14007
   1-methylthio-xylulose 5-phosphate: C6H11O7PS + 2 H(+) ⇌ 1-deoxy-D-xylulose 5-phosphate(2-) + methanethiol  (intracellular)

5. R07464
   4-methyl-5-(2-phosphonatooxyethyl)thiazole(2-) ⇌ C15815 + 1-deoxy-D-xylulose 5-phosphate(2-) + L-tyrosine zwitterion  (intracellular)
   Genes: BL1055

6. R07465
   2-iminoacetate + C15815 + L-tyrosine zwitterion ⇌ 4-methyl-5-(2-phosphonatooxyethyl)thiazole(2-)  (intracellular)
   Genes: BL1055

7. MNXR24802_i, EC 2.8.1.10
   2-iminoacetate + 1-deoxy-D-xylulose 5-phosphate(2-) + a thiocarboxy-adenylated-[ThiS-Protein] ⇌ a ThiS sulfur-carrier protein + 2 H2O + (R,Z)- 2-(2-carboxy-4-methylthiazol-5(2H)-ylidene)ethyl phosphate  (intracellular)
   Genes: MetaCyc_GI1E_722_MONOMER

8. MNXR24017_i, EC 2.7.7.73
   diphosphate(3-) + a carboxy-adenylated-[ThiS sulfur-carrier protein] ⇌ a ThiS sulfur-carrier protein + ATP  (intracellular)

9. MNXR57578_i, EC 4.1.99.19
   2 H(+) + 2-iminoacetate + 5'-deoxyadenosine + L-methionine zwitterion + 4-methylphenol + an oxidized electron acceptor ⇌ S-adenosyl-L-methionine + AH2 + L-tyrosine zwitterion  (intracellular)

10. succinate:acceptor oxidoreductase, EC 1.3.99.1
   AH2 + fumarate(2-) ⇌ succinate(2-) + an oxidized electron acceptor  (intracellular)
   Genes: BL0938 or BL0939 or MetaCyc_GI1E_603_MONOMER

11. MNXR62680_i, EC 1.3.99.-
   AH2 + (2E)-3-[(3aS,4S,5R,7aS)-5-hydroxy-7a-methyl-1-oxo-octahydro-1H-inden-4-yl]prop-2-enoyl-CoA ⇌ 5-hydroxy-3-[(3aS,4S,5R,7aS)-7a-methyl-1,5-dioxo-octahydro-1H-inden-4-yl]propanoyl-CoA + an oxidized electron acceptor  (intracellular)

12. MNXR22342_i, EC 1.1.1.145
   H(+) + NADPH + 3-[(3aS,4S,7aS)-7a-methyl-1,5-dioxo-octahydro-1H-inden-4-yl]propanoyl-CoA ⇌ 5-hydroxy-3-[(3aS,4S,5R,7aS)-7a-methyl-1,5-dioxo-octahydro-1H-inden-4-yl]propanoyl-CoA + NADP(+)  (intracellular)

13. RXN-14014
   (S)-2,3,4,5-tetrahydrodipicolinate(2-) + NADP(+) + H2O ⇌ (4S)-4-hydroxy-2,3,4,5-tetrahydro-(2S)-dipicolinate + NADPH + H(+)  (intracellular)
   Genes: MetaCyc_GI1E_861_MONOMER

14. MNXR63284_i, EC 1.1.1.36
   H(+) + NADPH + acetoacetyl-CoA ⇌ (R)-3-hydroxybutanoyl-CoA(4-) + NADP(+)  (intracellular)

15. MNXR9994_i, EC 1.1.1.201
   H(+) + 3alpha,12alpha-dihydroxy-7-oxo-5beta-cholanate + NADPH ⇌ 7-epicholate + NADP(+)  (intracellular)

16. 12beta-hydroxysteroid:NADP+ 12-oxidoreductase, EC 1.1.1.238
   H(+) + 3alpha,7alpha-dihydroxy-12-oxo-5beta-cholanate + NADPH ⇌ 3alpha,7alpha,12beta-trihydroxy-5beta-cholanate + NADP(+)  (intracellular)

17. 3alpha,7alpha,12alpha-trihydroxy-5beta-cholanate:NADP+ 12-oxidoreductase, EC 1.1.1.176
   H(+) + 3alpha,7alpha-dihydroxy-12-oxo-5beta-cholanate + NADPH ⇌ cholate + NADP(+)  (intracellular)

18. MNXR21502_i, EC 1.1.1.-
   H(+) + NADH(2-) + 3-dehydrocholate ⇌ cholate + NAD(+)  (intracellular)

19. 3alpha,7alpha,12alpha-Trihydroxy-5beta-cholanate:NAD+ 7-oxidoreductase, EC 1.1.1.159
   H(+) + NADH(2-) + 3alpha,12alpha-dihydroxy-7-oxo-5beta-cholanate ⇌ cholate + NAD(+)  (intracellular)

20. 2-Propyn-1-al:NAD+ oxidoreductase, EC 1.2.1.3
   H2O + prop-2-ynal + NAD(+) ⇌ 2 H(+) + NADH(2-) + propynoate  (intracellular)
   Genes: BL1124

21. pyruvate:NAD+ 2-oxidoreductase (CoA-acetylating), EC 1.2.1.-, 1.2.1.51, 1.2.4.1, 1.8.1.4, 2.3.1.12
   CoA + pyruvate + NAD(+) ⇌ NADH(2-) + CO(2) + acetyl-CoA(4-)  (intracellular)
   Genes: BL0951 or BL1074

22. Acetyl-CoA:carbon-dioxide ligase (ADP-forming), EC 6.4.1.2
   acetyl-CoA(4-) + Carboxybiotin-carboxyl-carrier protein ⇌ malonyl-CoA(5-) + Holo-[carboxylase]  (intracellular)
   Genes: BL1535

23. biotin-carboxyl-carrier-protein:carbon-dioxide ligase (ADP-forming), EC 6.3.4.14
   ATP + bicarbonate + Holo-[carboxylase] ⇌ Carboxybiotin-carboxyl-carrier protein + ADP + phosphate  (intracellular)
   Genes: BL1535

24. MNXR22346_i, EC 3.1.2.-
   H2O + 3-[(3aS,4S,5R,7aS)-5-hydroxy-7a-methyl-1-oxo-octahydro-1H-inden-4-yl]-3-oxopropanoyl-CoA ⇌ H(+) + 3-[(3aS,4S,5R,7aS)-5-hydroxy-7a-methyl-1-oxo-octahydro-1H-indene-4-carboxylate + acetyl-CoA(4-)  (intracellular)

25. Acyl-CoA:beta-D-galactoside 6-acetyltransferase, EC 2.3.1.18
   CoA + 6-O-acetyl-beta-D-galactoside ⇌ acetyl-CoA(4-) + a beta-D-galactoside  (intracellular)
   Genes: MetaCyc_GI1E_748_MONOMER

26. MNXR61701_i, EC 3.2.1.23
   H2O + a beta-D-galactoside ⇌ beta-D-galactose + a non galactosylated galactose acceptor  (intracellular)
   Genes: MetaCyc_GI1E_835_MONOMER or MetaCyc_GI1E_935_MONOMER

27. MNXR22117_i, EC 3.2.1.23
   H2O + XLXG xyloglucan oligosaccharide ⇌ beta-D-galactose + XXXG xyloglucan oligosaccharide  (intracellular)
   Genes: MetaCyc_GI1E_835_MONOMER or MetaCyc_GI1E_935_MONOMER

28. MNXR22118_i, EC 3.2.1.23
   2 H2O + XLLG xyloglucan oligosaccharide ⇌ 2 beta-D-galactose + XXXG xyloglucan oligosaccharide  (intracellular)
   Genes: MetaCyc_GI1E_835_MONOMER or MetaCyc_GI1E_935_MONOMER

29. MNXR61892_i, EC 3.2.1.108, 3.2.1.23
   H2O + alpha-lactose ⇌ beta-D-glucose + beta-D-galactose  (intracellular)
   Genes: MetaCyc_GI1E_835_MONOMER or MetaCyc_GI1E_935_MONOMER

30. MNXR19557_i, EC 2.7.1.63
   beta-D-glucose + long chain polyphosphate ⇌ beta-D-glucose 6-phosphate(2-) + long chain polyphosphate  (intracellular)
   Genes: MetaCyc_GI1E_47_MONOMER

31. MNXR20651_i, EC 2.7.4.1
   ATP + long chain polyphosphate ⇌ long chain polyphosphate + ADP  (intracellular)
   Genes: MetaCyc_GI1E_1473_MONOMER

32. MNXR19759_i, EC 3.2.1.26
   beta-D-fructofuranose + beta-D-glucose 6-phosphate(2-) ⇌ sucrose 6(F)-phosphate(2-) + H2O  (intracellular)
   Genes: MetaCyc_GI1E_104_MONOMER

33. MNXR61961_i, EC 1.1.5.2
   beta-D-glucose + L-glutamine residue ⇌ an ubiquinol + D-glucono-1,5-lactone  (intracellular)

34. MNXR64189_i, EC 1.3.5.1
   succinate(2-) + L-glutamine residue ⇌ an ubiquinol + fumarate(2-)  (intracellular)
   Genes: MetaCyc_GI1E_602_MONOMER

35. MNXR62271_i, EC 1.1.5.5
   ethanol + L-glutamine residue ⇌ an ubiquinol + acetaldehyde  (intracellular)
   Genes: MetaCyc_GI1E_758_MONOMER or MetaCyc_GI1E_1560_MONOMER

36. MNXR63948_i, EC 1.3.5.2, 1.3.99.11
   (S)-dihydroorotate + L-glutamine residue ⇌ an ubiquinol + orotate  (intracellular)
   Genes: MetaCyc_GI1E_455_MONOMER or MetaCyc_GI1E_882_MONOMER

37. MNXR63891_i, EC 4.1.2.5
   2-amino-3-hydroxybutanoic acid ⇌ glycine + acetaldehyde  (intracellular)
   Genes: MetaCyc_GI1E_700_MONOMER

38. acetyl-CoA:acetoin O-acetyltransferase, EC 2.3.1.190
   H(+) + NADH(2-) + acetyl-CoA(4-) + acetaldehyde ⇌ CoA + acetoin + NAD(+)  (intracellular)

39. 2-Oxoglutarate dehydrogenase complex, EC 1.2.1.52, 1.2.4.2, 1.8.1.4, 2.3.1.61
   CoA + 2-oxoglutarate + NAD(+) ⇌ NADH(2-) + CO(2) + succinyl-CoA(5-)  (intracellular)
   Genes: BL1074

40. 2-oxoglutarate:[dihydrolipoyllysine-residue succinyltransferase]-lipoyllysine 2-oxidoreductase (decarboxylating, acceptor-succinylating), EC 1.2.4.2
   2 H(+) + 2-oxoglutarate + Enzyme N6-(lipoyl)lysine ⇌ CO(2) + [Dihydrolipoyllysine-residue succinyltransferase] S-succinyldihydrolipoyllysine  (intracellular)
   Genes: BL1074

41. RXN-13158.c, EC 1.1.1.85
   NAD(+) + (2R,3S)-3-isopropylmalate(2-) ⇌ NADH(2-) + CO(2) + 4-methyl-2-oxopentanoate  (intracellular)
   Genes: BL1218 or MetaCyc_GI1E_887_MONOMER

42. MNXR63289_i
   H(+) + 2-acetyllactate + an oxidized electron acceptor ⇌ CO(2) + butane-2,3-dione + AH2  (intracellular)

43. MNXR62000_i
   pyruvate + AH2 ⇌ (S)-lactate + an oxidized electron acceptor  (intracellular)
   Genes: MetaCyc_GI1E_374_MONOMER

44. MNXR61999_i, EC 1.1.2.3
   (S)-lactate + 2 ferricytochrome c ⇌ 2 a reduced c-type cytochrome + pyruvate  (intracellular)
   Genes: MetaCyc_GI1E_374_MONOMER

45. MNXR61920_i, EC 1.1.2.4
   2 H(+) + 2 a reduced c-type cytochrome + pyruvate ⇌ 2 ferricytochrome c + (R)-lactate  (intracellular)
   Genes: MetaCyc_GI1E_148_MONOMER

46. 2-Acetolactate pyruvate-lyase (carboxylating), EC 2.2.1.6
   pyruvate + 2-Hydroxyethyl-ThPP ⇌ H(+) + 2-acetyllactate + Thiamine diphosphate  (intracellular)
   Genes: BL0296 or BL0297

47. MNXR62612_i
   Thiamine diphosphate + a [pyruvate dehydrogenase E2 protein] N6-S-acetyldihydrolipoyl-L-lysine ⇌ a [pyruvate dehydrogenase E2 protein] N6-lipoyl-L-lysine + 2-Hydroxyethyl-ThPP  (intracellular)

48. MNXR24110_i, EC 1.8.1.4
   H(+) + NADH(2-) + a [pyruvate dehydrogenase E2 protein] N6-lipoyl-L-lysine ⇌ a [pyruvate dehydrogenase E2 protein] N6-dihydrolipoyl-L-lysine + NAD(+)  (intracellular)

49. MNXR24111_i, EC 2.3.1.12
   CoA + a [pyruvate dehydrogenase E2 protein] N6-S-acetyldihydrolipoyl-L-lysine ⇌ a [pyruvate dehydrogenase E2 protein] N6-dihydrolipoyl-L-lysine + acetyl-CoA(4-)  (intracellular)

50. MNXR19372_i, EC 2.3.1.128
   CoA + a ribosomal protein-N-acetyl-L-alanine ⇌ acetyl-CoA(4-) + a ribosomal protein-L-alanine  (intracellular)
   Genes: MetaCyc_GI1E_293_MONOMER

51. MNXR61851_i, EC 2.3.1.9
   CoA + acetoacetyl-CoA ⇌ 2 acetyl-CoA(4-)  (intracellular)

52. MNXR22522_i
   2 H2O + acetyl-CoA(4-) ⇌ 5 H(+) + CoA + glyoxylate  (intracellular)

53. MNXR62931_i, EC 1.4.3.19
   H(+) + 2-iminoacetate + H2O ⇌ NH4(+) + glyoxylate  (intracellular)

54. Cystathionine L-homocysteine-lyase (deaminating), EC 4.4.1.8
   H2O + cystathionine ⇌ homocysteine zwitterion + NH4(+) + pyruvate  (intracellular)
   Genes: BL0078 or BL1268 or BL1776

55. pyridoxal 5'-phosphate synthase (glutamine hydrolyzing), EC 4.3.3.6
   H(+) + pyridoxal 5'-phosphate + 4 H2O + phosphate ⇌ NH4(+) + D-glyceraldehyde 3-phosphate + D-ribose 5-phosphate  (intracellular)
   Genes: MetaCyc_GI1E_813_MONOMER

56. pyridoxal 5'-phosphate synthase (glutamine hydrolyzing), EC 4.3.3.6
   H(+) + pyridoxal 5'-phosphate + 3 H2O + L-glutamate + phosphate ⇌ L-glutamine zwitterion + D-glyceraldehyde 3-phosphate + D-ribose 5-phosphate  (intracellular)
   Genes: MetaCyc_GI1E_813_MONOMER

57. MNXR63001_i
   L-glutamate + N-acetylglutaminylglutamine amide ⇌ L-glutamine zwitterion + N-acetylglutaminylglutamine  (intracellular)
   Genes: MetaCyc_GI1E_812_MONOMER

58. MNXR63000_i
   H(+) + CoA + H2O + N-acetylglutaminylglutamine ⇌ acetyl-CoA(4-) + 2 L-glutamine zwitterion  (intracellular)

59. MNXR61852_i, EC 6.4.1.2
   H(+) + ADP + phosphate + malonyl-CoA ⇌ acetyl-CoA(4-) + ATP + bicarbonate  (intracellular)
   Genes: MetaCyc_GI1E_1517_MONOMER

60. MNXR62080_i, EC 6.4.1.3
   H(+) + ADP + phosphate + (S)-methylmalonyl-CoA ⇌ ATP + bicarbonate + propanoyl-CoA  (intracellular)
   Genes: MetaCyc_GI1E_1517_MONOMER

61. MNXR6776_i, EC 4.1.1.31
   oxaloacetate + phosphate ⇌ bicarbonate + phosphoenolpyruvate  (intracellular)
   Genes: MetaCyc_GI1E_1277_MONOMER

62. R07641, EC 6.3.4.16, 6.3.5.5
   2 H(+) + carbamoyl phosphate(2-) + 2 ADP + phosphate ⇌ NH4(+) + 2 ATP + bicarbonate  (intracellular)
   Genes: MetaCyc_GI1E_66_MONOMER

63. MNXR24226_i
   H(+) + NH4(+) ⇌ NH4(+)  (intracellular)

64. MNXR57681_i, EC 3.5.1.-, 3.5.1.19
   pyrazinecarboxamide + H2O ⇌ pyrazine-2-carboxylate + NH4(+)  (intracellular)
   Genes: MetaCyc_GI1E_562_MONOMER

65. L-glutamate:ferredoxin oxidoreductase (deaminating), EC 1.4.7.1
   3 H(+) + NH4(+) + 2 reduced ferredoxin + 2-oxoglutarate ⇌ 2 oxidized ferredoxin + H2O + L-glutamate  (intracellular)
   Genes: MetaCyc_GI1E_499_MONOMER

66. plastocyanin:ferredoxin oxidoreductase (light-dependent), EC 1.97.1.12
   reduced ferredoxin + an oxidized plastocyanin ⇌ oxidized ferredoxin + hnu + a reduced plastocyanin  (intracellular)

67. MNXR26753_i, EC 1.10.3.9
   2 plastoquinol-9 + dioxygen ⇌ 2 plastoquinone-9 + 2 H2O + 4 hnu  (intracellular)

68. Plastoquinol:oxidized-plastocyanin oxidoreductase, EC 1.10.9.1, 1.10.99.1
   2 H(+) + plastoquinol-9 + 2 an oxidized plastocyanin ⇌ 4 H(+) + plastoquinone-9 + 2 a reduced plastocyanin  (intracellular)

69. Ferredoxin:NADP+ oxidoreductase, EC 1.18.1.2
   H(+) + 2 reduced ferredoxin + NADP(+) ⇌ 2 oxidized ferredoxin + NADPH  (intracellular)
   Genes: MetaCyc_GI1E_1224_MONOMER

70. MNXR37110_i, EC 6.3.2.17
   ATP + an N10-formyl-tetrahydrofolate + L-glutamate ⇌ ADP + an N10-formyl-tetrahydrofolate + phosphate  (intracellular)
   Genes: MetaCyc_GI1E_195_MONOMER

71. MNXR22734_i, EC 6.3.4.3
   ADP + an N10-formyl-tetrahydrofolate + phosphate ⇌ a tetrahydrofolate-glutamate + ATP + formate  (intracellular)
   Genes: MetaCyc_GI1E_1158_MONOMER

72. glycinamide ribonucleotide transformylase, EC 2.1.2.-
   H(+) + N(2)-formyl-N(1)-(5-phospho-D-ribosyl)glycinamide(2-) + ADP + phosphate ⇌ ATP + formate + N(1)-(5-phospho-D-ribosyl)glycinamide(1-)  (intracellular)
   Genes: MetaCyc_GI1E_774_MONOMER

73. MNXR57577_i, EC 4.1.99.17
   3 H(+) + 5'-deoxyadenosine + formate + L-methionine zwitterion + 4-amino-2-methyl-5-phosphonatomethylpyrimidine(2-) + carbon monoxide ⇌ S-adenosyl-L-methionine + 5-amino-1-(5-phosphonato-D-ribosyl)imidazol-3-ium  (intracellular)

74. MNXR49860_i, EC 2.8.1.-
   H(+) + S-adenosyl-L-homocysteine + 5'-deoxyadenosine + L-methionine zwitterion + an unsulfurated sulfur acceptor + 2-methylthio-N-6-isopentyl adenosine-37 tRNA ⇌ 2 S-adenosyl-L-methionine + N-6-isopentyl adenosine-37 tRNA + S-sulfanyl-[acceptor]  (intracellular)
   Genes: MetaCyc_GI1E_249_MONOMER

75. MNXR20781_i, EC 1.97.1.-
   S-adenosyl-L-methionine + an inactive ribonucleoside triphosphate reductase ⇌ an active ribonucleoside triphosphate reductase + 5'-deoxyadenosine + L-methionine zwitterion  (intracellular)
   Genes: MetaCyc_GI1E_1738_MONOMER

76. MNXR49917_i, EC 1.97.1.4
   S-adenosyl-L-methionine + a reduced flavodoxin + a [formate C acetyltransferase]-glycine ⇌ a [formate C acetyltransferase]-glycin -2-yl radical + a flavodoxin semiquinone + 5'-deoxyadenosine + L-methionine zwitterion  (intracellular)
   Genes: MetaCyc_GI1E_1711_MONOMER

77. MNXR63990_i, EC 2.8.1.8
   2 5'-deoxyadenosine + 2 L-methionine zwitterion + a [lipoyl-carrier protein] N6-lipoyl-L-lysine ⇌ 2 S-adenosyl-L-methionine + a [lipoyl-carrier protein] N6-octanoyl-L-lysine + 2 hydrogen sulfide  (intracellular)

78. MNXR63877_i
   ATP + octanoate + lipoylprotein ⇌ diphosphate(3-) + AMP + a [lipoyl-carrier protein] N6-octanoyl-L-lysine  (intracellular)
   Genes: MetaCyc_GI1E_886_MONOMER

79. MNXR20434_i, EC 2.7.7.42
   ATP + a glutamine synthase ⇌ diphosphate(3-) + adenylyl-glutamine synthase  (intracellular)
   Genes: MetaCyc_GI1E_461_MONOMER

80. MNXR63932_i, EC 2.7.7.41
   H(+) + a 1,2-diacylglycerol-3-phosphate + CTP(3-) ⇌ diphosphate(3-) + a CDP-2,3,4-saturated-diacylglycerol  (intracellular)
   Genes: MetaCyc_GI1E_347_MONOMER

81. MNXR14612_i, EC 2.7.7.48, 2.7.7.6
   diphosphate(3-) + RNA ⇌ RNA + ribonucleoside triphosphate  (intracellular)
   Genes: MetaCyc_GI1E_1327_MONOMER or MetaCyc_GI1E_872_MONOMER or MetaCyc_GI1E_873_MONOMER or MetaCyc_GI1E_1588_MONOMER or MetaCyc_GI1E_1772_MONOMER

82. MNXR17217_i, EC 2.7.7.56, 2.7.7.8
   RNA + ribonucleoside diphosphate ⇌ RNA + phosphate  (intracellular)
   Genes: MetaCyc_GI1E_1528_MONOMER or MetaCyc_GI1E_964_MONOMER

83. MNXR61660_i, EC 3.1.27.1, 3.1.27.5
   RNA + H2O ⇌ a 3' phosphooligonucleotide + nucleoside 3'-phosphate  (intracellular)
   Genes: MetaCyc_GI1E_1495_MONOMER

84. 2'-Deoxyribonucleoside triphosphate:oxydized-thioredoxin 2'-oxidoreductase, EC 1.17.4.2
   thioredoxin + ribonucleoside triphosphate ⇌ thioredoxin disulfide + H2O + 2'-deoxyribonucleoside triphosphate  (intracellular)
   Genes: MetaCyc_GI1E_1737_MONOMER

85. Deoxynucleoside triphosphate:DNA deoxynucleotidyltransferase, EC 2.7.7.31, 2.7.7.49, 2.7.7.7
   2'-deoxyribonucleoside triphosphate + DNA ⇌ diphosphate(3-) + DNA  (intracellular)
   Genes: MetaCyc_GI1E_651_MONOMER or MetaCyc_GI1E_126_MONOMER or MetaCyc_GI1E_1161_MONOMER or MetaCyc_GI1E_1178_MONOMER or MetaCyc_GI1E_1311_MONOMER

86. MNXR61655_i, EC 3.1.26.4
   H2O + a RNA-DNA hybrid ⇌ DNA + a nucleoside monophosphate  (intracellular)
   Genes: MetaCyc_GI1E_1606_MONOMER or MetaCyc_GI1E_952_MONOMER

87. MNXR38001_i, EC 3.1.13.5
   a tRNA precursor with a 5' extension and a short 3' extension ⇌ a tRNA precursor with a 5' extension + a nucleoside monophosphate  (intracellular)

88. MNXR37944_i, EC 3.1.13.1
   a tRNA precursor with a 5' extension and a long 3' trailer ⇌ a tRNA precursor with a 5' extension + a nucleoside monophosphate  (intracellular)

89. MNXR24308_i, EC 3.1.26.5
   a tRNA precursor with a 5' extension ⇌ a single-stranded RNA + an uncharged tRNA  (intracellular)
   Genes: MetaCyc_GI1E_1495_MONOMER

90. MNXR19661_i, EC 3.1.26.12
   RNase E degradation substrate mRNA ⇌ a single-stranded RNA  (intracellular)
   Genes: MetaCyc_GI1E_1495_MONOMER

91. MNXR24321_i, EC 3.1.26.12
   RNase E mRNA processing substrate ⇌ RNase E processing product mRNA + a single-stranded RNA  (intracellular)
   Genes: MetaCyc_GI1E_1495_MONOMER

92. MNXR19665_i, EC 3.1.26.5
   a tRNA precursor with a 5' extension and a short 3' extension ⇌ a single-stranded RNA + a tRNA precursor with a short 3' extension  (intracellular)
   Genes: MetaCyc_GI1E_1315_MONOMER or MetaCyc_GI1E_1495_MONOMER

93. MNXR24322_i, EC 3.1.26.12
   5S rRNA + 2 a single-stranded RNA ⇌ 9S rRNA  (intracellular)
   Genes: MetaCyc_GI1E_1495_MONOMER

94. MNXR19663_i, EC 3.1.26.3
   RNase III mRNA processing substrate ⇌ RNase III processing product mRNA + 2 a single-stranded RNA  (intracellular)
   Genes: MetaCyc_GI1E_973_MONOMER or MetaCyc_GI1E_1495_MONOMER

95. MNXR24323_i, EC 3.1.26.12
   RNase G degradation substrate mRNA ⇌ 2 a single-stranded RNA  (intracellular)
   Genes: MetaCyc_GI1E_1495_MONOMER

96. MNXR38002_i, EC 3.1.13.5
   a tRNA precursor with a short 3' extension ⇌ an uncharged tRNA + a nucleoside monophosphate  (intracellular)

97. MNXR38000_i, EC 2.7.7.56
   ribonucleoside diphosphate + an uncharged tRNA ⇌ a tRNA precursor with a short 3' extension + phosphate  (intracellular)
   Genes: MetaCyc_GI1E_964_MONOMER

98. 5'-ribonucleotide phosphohydrolase, EC 3.1.3.31, 3.1.3.5
   H2O + a nucleoside monophosphate ⇌ ribonucleoside + phosphate  (intracellular)
   Genes: MetaCyc_GI1E_15_MONOMER

99. MNXR61637_i, EC 3.1.11.6
   H2O + single-stranded DNA ⇌ a single-stranded oligodeoxyribonucleotide + a nucleoside monophosphate  (intracellular)
   Genes: MetaCyc_GI1E_1735_MONOMER or MetaCyc_GI1E_1736_MONOMER

100. MNXR61639_i, EC 3.1.13.3
   H2O + oligonucleotide ⇌ a nucleoside monophosphate  (intracellular)
   Genes: MetaCyc_GI1E_1708_MONOMER

101. MNXR36848_i, EC 3.1.13.1
   a nucleoside monophosphate ⇌ RNase II degradation substrate mRNA  (intracellular)
   Genes: MetaCyc_GI1E_1495_MONOMER

102. MNXR37998_i, EC 3.1.13.1
   a tRNA precursor with a 5' extension and a long 3' trailer ⇌ a tRNA precursor with a 5' extension and a short 3' extension + a nucleoside monophosphate  (intracellular)
   Genes: MetaCyc_GI1E_1495_MONOMER

103. MNXR24313_i, EC 3.1.26.12
   a polycistronic tRNA precursor ⇌ a tRNA precursor with a 5' extension and a short 3' extension + a polycistronic tRNA precursor  (intracellular)
   Genes: MetaCyc_GI1E_1495_MONOMER

104. MNXR37999_i, EC 2.7.7.56
   ribonucleoside diphosphate + a tRNA precursor with a 5' extension ⇌ a tRNA precursor with a 5' extension and a short 3' extension + phosphate  (intracellular)
   Genes: MetaCyc_GI1E_964_MONOMER

105. MNXR24306_i, EC 3.1.26.12
   a polycistronic tRNA precursor ⇌ a polycistronic tRNA precursor + a tRNA precursor with a 5' extension and a long 3' trailer  (intracellular)
   Genes: MetaCyc_GI1E_1495_MONOMER

106. MNXR61646_i, EC 3.1.21.4, 3.1.21.5
   H2O + DNA ⇌ a double stranded DNA with 5'-terminal phosphate  (intracellular)
   Genes: MetaCyc_GI1E_1236_MONOMER

107. MNXR55232_i
   2-Amino-4-hydroxy-6-hydroxymethyl-7,8-dihydropteridine diphosphate + 4-(β-D-ribofuranosyl)aminobenzene-5'-phosphate ⇌ 2 H(+) + diphosphate(3-) + 7,8-H2pterin-6-yl-methyl-4-(β-D-ribofuranosyl)aminobenzene 5'-phosphate  (intracellular)
   Genes: MetaCyc_GI1E_1670_MONOMER

108. MNXR55224_i, EC 2.5.1.74
   H(+) + 1,4-dihydroxy-2-naphthoate + all-trans-Octaprenyl diphosphate ⇌ diphosphate(3-) + CO(2) + 2-demethylmenaquinol-8  (intracellular)
   Genes: MetaCyc_GI1E_1637_MONOMER

109. MNXR63219_i
   H(+) + a 2(R)-hydroperoxy fatty acid ⇌ CO(2) + H2O + fatty aldehyde  (intracellular)

110. MNXR64144_i, EC 1.2.1.-
   H2O + fatty aldehyde + NAD(+) ⇌ 2 H(+) + NADH(2-) + a 2,3,4-saturated fatty acid  (intracellular)
   Genes: MetaCyc_GI1E_792_MONOMER

111. MNXR64197_i, EC 3.1.2.2
   H2O + a 2,3,4-saturated fatty acyl CoA ⇌ H(+) + CoA + a 2,3,4-saturated fatty acid  (intracellular)

112. MNXR61858_i, EC 6.2.1.3
   diphosphate(3-) + AMP + a 2,3,4-saturated fatty acyl CoA ⇌ CoA + ATP + a 2,3,4-saturated fatty acid  (intracellular)
   Genes: MetaCyc_GI1E_341_MONOMER or MetaCyc_GI1E_522_MONOMER or MetaCyc_GI1E_942_MONOMER

113. L-Histidinol:NAD+ oxidoreductase, EC 1.1.1.23
   3 H(+) + 2 NADH(2-) + L-histidine zwitterion ⇌ L-histidinol(1+) + H2O + 2 NAD(+)  (intracellular)
   Genes: BL1295 or MetaCyc_GI1E_136_MONOMER

114. MNXR64148_i, EC 1.2.1.-
   H2O + fatty aldehyde + NAD(+) ⇌ 2 H(+) + NADH(2-) + a straight chain 2,3,4-saturated fatty acid  (intracellular)
   Genes: MetaCyc_GI1E_792_MONOMER

115. MNXR64149_i, EC 6.2.1.-
   diphosphate(3-) + AMP + a straight chain 2,3,4-saturated fatty acyl CoA ⇌ CoA + ATP + a straight chain 2,3,4-saturated fatty acid  (intracellular)
   Genes: MetaCyc_GI1E_341_MONOMER or MetaCyc_GI1E_522_MONOMER or MetaCyc_GI1E_942_MONOMER

116. MNXR63220_i, EC 1.2.1.3
   H2O + fatty aldehyde + NAD(+) ⇌ H(+) + NADH(2-) + fatty acid anion  (intracellular)
   Genes: MetaCyc_GI1E_792_MONOMER

117. Acyl phosphate phosphohydrolase, EC 3.6.1.7
   H(+) + fatty acid anion + phosphate ⇌ acyl monophosphate + H2O  (intracellular)
   Genes: MetaCyc_GI1E_135_MONOMER

118. Acyl-CoA hydrolase, EC 3.1.2.18, 3.1.2.19, 3.1.2.20
   H2O + acyl-CoA ⇌ H(+) + CoA + fatty acid anion  (intracellular)
   Genes: MetaCyc_GI1E_1673_MONOMER

119. Carboxylic-ester hydrolase, EC 3.1.1.1
   H(+) + fatty acid anion + a primary alcohol ⇌ carboxylic ester + H2O  (intracellular)
   Genes: MetaCyc_GI1E_72_MONOMER or MetaCyc_GI1E_1360_MONOMER

120. Acid:protein ligase (AMP-forming), EC 6.2.1.19
   ATP + fatty acid anion + protein polypeptide chain ⇌ diphosphate(3-) + AMP + an acyl-protein thioester  (intracellular)
   Genes: MetaCyc_GI1E_1192_MONOMER

121. MNXR20784_i, EC 6.3.4.5
   H(+) + canavaninosuccinate + diphosphate(3-) + AMP ⇌ O-ureidohomoserine + ATP + L-aspartate(1-)  (intracellular)
   Genes: MetaCyc_GI1E_726_MONOMER

122. MNXR55084_i, EC 1.4.3.-, 1.4.3.16
   H(+) + succinate(2-) + Iminoaspartate ⇌ L-aspartate(1-) + fumarate(2-)  (intracellular)
   Genes: MetaCyc_GI1E_218_MONOMER

123. MNXR36924_i, EC 3.4.13.21
   an L-amino acid + L-aspartate(1-) ⇌ a dipetide with aspartate at N-terminal + H2O  (intracellular)
   Genes: MetaCyc_GI1E_1120_MONOMER or MetaCyc_GI1E_1159_MONOMER

124. MNXR52112_i, EC 1.3.5.4
   succinate(2-) + a menaquinone ⇌ a menaquinol + fumarate(2-)  (intracellular)
   Genes: MetaCyc_GI1E_603_MONOMER

125. MNXR63934_i, EC 1.3.5.3
   protoporphyrinogen(2-) + 3 a menaquinone ⇌ 3 a menaquinol + Protoporphyrin  (intracellular)

126. MNXR22505_i, EC 4.3.2.1
   L-canavanine + fumarate(2-) ⇌ canavaninosuccinate  (intracellular)
   Genes: MetaCyc_GI1E_725_MONOMER

127. diphosphate phosphohydrolase, EC 3.6.1.1
   H(+) + 2 phosphate ⇌ diphosphate(3-) + H2O  (intracellular)
   Genes: MetaCyc_GI1E_1068_MONOMER

128. MNXR63935_i, EC 2.5.1.75
   Dimethylallyl diphosphate + polynucleotide ⇌ diphosphate(3-) + a tRNA containing N6-dimethylallyladenosine  (intracellular)
   Genes: MetaCyc_GI1E_250_MONOMER

129. MNXR55353_i, EC 6.2.1.3
   diphosphate(3-) + (Z)-15-tetracosenoyl-CoA + AMP ⇌ CoA + ATP + nervonate  (intracellular)
   Genes: MetaCyc_GI1E_341_MONOMER or MetaCyc_GI1E_522_MONOMER or MetaCyc_GI1E_942_MONOMER

130. RXN66-484
   pristanate + CoA + ATP ⇌ pristanoyl-CoA + diphosphate(3-) + AMP  (intracellular)
   Genes: MetaCyc_GI1E_341_MONOMER or MetaCyc_GI1E_522_MONOMER or MetaCyc_GI1E_942_MONOMER

131. RXN66-480
   phytenate: C20H37O2 + ATP + CoA ⇌ phytenoyl-CoA: C41H68N7O17P3S + AMP + diphosphate(3-)  (intracellular)
   Genes: MetaCyc_GI1E_341_MONOMER or MetaCyc_GI1E_522_MONOMER or MetaCyc_GI1E_942_MONOMER

132. MNXR64146_i, EC 6.2.1.-
   diphosphate(3-) + AMP + a (R)-2-hydroxy straight chain 2,3,4-saturated fatty acyl CoA ⇌ CoA + ATP + a (R)-2-hydroxy straight chain 2,3,4-saturated fatty acid  (intracellular)

133. MNXR2041_i, EC 6.2.1.2, 6.2.1.3
   diphosphate(3-) + AMP + octanoyl-CoA(4-) ⇌ CoA + ATP + octanoate  (intracellular)
   Genes: MetaCyc_GI1E_341_MONOMER or MetaCyc_GI1E_522_MONOMER or MetaCyc_GI1E_942_MONOMER

134. MNXR2010_i, EC 6.2.1.3
   diphosphate(3-) + AMP + oleoyl-CoA(4-) ⇌ CoA + ATP + oleate  (intracellular)
   Genes: MetaCyc_GI1E_341_MONOMER or MetaCyc_GI1E_522_MONOMER or MetaCyc_GI1E_942_MONOMER

135. MNXR22237_i, EC 3.1.1.1
   H2O + an all-trans-retinyl ester ⇌ oleate + all-trans-retinol  (intracellular)
   Genes: MetaCyc_GI1E_72_MONOMER or MetaCyc_GI1E_1360_MONOMER

136. MNXR22988_i, EC 6.2.1.3
   diphosphate(3-) + AMP + acyl-CoA ⇌ CoA + ATP + oleate  (intracellular)
   Genes: MetaCyc_GI1E_341_MONOMER or MetaCyc_GI1E_522_MONOMER or MetaCyc_GI1E_942_MONOMER

137. MNXR62726_i, EC 6.2.1.3
   diphosphate(3-) + AMP + eicosapentaenoyl-CoA ⇌ CoA + all-cis-5,8,11,14,17-icosapentaenoate + ATP  (intracellular)
   Genes: MetaCyc_GI1E_341_MONOMER or MetaCyc_GI1E_522_MONOMER or MetaCyc_GI1E_942_MONOMER

138. MNXR62670_i, EC 6.2.1.3
   2 H(+) + 3-oxocholest-4-en-26-oate + CoA + ATP ⇌ diphosphate(3-) + AMP + 3-oxocholest-4-en-26-oyl-CoA  (intracellular)
   Genes: MetaCyc_GI1E_341_MONOMER or MetaCyc_GI1E_522_MONOMER or MetaCyc_GI1E_942_MONOMER

139. MNXR55347_i, EC 6.2.1.3
   diphosphate(3-) + AMP + α-linolenoyl-CoA ⇌ CoA + ATP + alpha-linolenate  (intracellular)
   Genes: MetaCyc_GI1E_341_MONOMER or MetaCyc_GI1E_522_MONOMER or MetaCyc_GI1E_942_MONOMER

140. MNXR22341_i, EC 6.2.1.3
   diphosphate(3-) + AMP + 3-[(3aS,4S,7aS)-7a-methyl-1,5-dioxo-octahydro-1H-inden-4-yl]propanoyl-CoA ⇌ CoA + ATP + 9,17-dioxo-1,2,3,4,10,19-hexanorandrostan-5-oate  (intracellular)
   Genes: MetaCyc_GI1E_341_MONOMER or MetaCyc_GI1E_522_MONOMER or MetaCyc_GI1E_942_MONOMER

141. MNXR64141_i, EC 6.2.1.-
   diphosphate(3-) + AMP + a 3-methyl-branched 2,3,4-saturated fatty acyl-CoA ⇌ CoA + ATP + a 3-methyl-branched 2,3,4-saturated fatty acid  (intracellular)
   Genes: MetaCyc_GI1E_341_MONOMER or MetaCyc_GI1E_522_MONOMER or MetaCyc_GI1E_942_MONOMER

142. MNXR2015_i, EC 6.2.1.3
   diphosphate(3-) + AMP + linoleoyl-CoA(4-) ⇌ CoA + linoleate + ATP  (intracellular)
   Genes: MetaCyc_GI1E_341_MONOMER or MetaCyc_GI1E_522_MONOMER or MetaCyc_GI1E_942_MONOMER

143. RXN66-483
   a 2-methyl branched 2,3,4-saturated fatty acid: + CoA + ATP ⇌ a 2-methyl branched 2,3,4-saturated fatty acyl-CoA: + diphosphate(3-) + AMP  (intracellular)
   Genes: MetaCyc_GI1E_341_MONOMER or MetaCyc_GI1E_522_MONOMER or MetaCyc_GI1E_942_MONOMER

144. MNXR1994_i, EC 6.2.1.3
   caprate + CoA + ATP ⇌ diphosphate(3-) + AMP + decanoyl-CoA  (intracellular)
   Genes: MetaCyc_GI1E_341_MONOMER or MetaCyc_GI1E_522_MONOMER or MetaCyc_GI1E_942_MONOMER

145. MNXR24114_i, EC 2.7.7.63
   H(+) + an apo glycine-cleavage complex H protein + lipoate + ATP ⇌ diphosphate(3-) + AMP + a [glycine-cleavage complex H protein] N6-lipoyl-L-lysine  (intracellular)
   Genes: MetaCyc_GI1E_886_MONOMER

146. MNXR23378_i, EC 1.8.1.4
   H(+) + NADH(2-) + a [glycine-cleavage complex H protein] N6-lipoyl-L-lysine ⇌ a [glycine-cleavage complex H protein] N6-dihydrolipoyl-L-lysine + NAD(+)  (intracellular)
   Genes: MetaCyc_GI1E_742_MONOMER

147. MNXR20390_i, EC 2.1.2.10
   a [glycine-cleavage complex H protein] N6-aminomethyldihydrolipoyl-L-lysine + (6S)-5,6,7,8-tetrahydrofolate ⇌ a [glycine-cleavage complex H protein] N6-dihydrolipoyl-L-lysine + NH4(+) + (6R)-5,10-methylenetetrahydrofolate  (intracellular)

148. R09093
   (6R)-5,10-methylenetetrahydrofolate + H2O ⇌ formaldehyde + (6S)-5,6,7,8-tetrahydrofolate  (intracellular)

149. MNXR62026_i, EC 2.1.2.9
   (6S)-5,6,7,8-tetrahydrofolate + N-formylmethionyl-tRNA(fMet) ⇌ 10-formyltetrahydrofolate(2-) + L-methionyl-tRNA(fMet)  (intracellular)
   Genes: MetaCyc_GI1E_1774_MONOMER

150. MNXR21402_i
   N-acetylmuramoyl-L-alanyl-D-isoglutaminyl-N-(β-D-asparatyl)-L-lysyl-D-alanine-diphosphoundecaprenyl-N-acetylglucosamine + NH4(+) ⇌ N-acetylmuramoyl-L-alanyl-D-isoglutaminyl-N-(β-D-asparaginyl)-L-lysyl-D-alanine-diphosphoundecaprenyl-N-acetylglucosamine + H2O  (intracellular)

151. MNXR62355_i, EC 2.4.1.129
   H(+) + a peptidoglycan dimer (tetrapeptide) + Undecaprenyl diphosphate ⇌ 2 N-acetylmuramoyl-L-alanyl-D-isoglutaminyl-N-(β-D-asparaginyl)-L-lysyl-D-alanine-diphosphoundecaprenyl-N-acetylglucosamine  (intracellular)